Fructose and mannose metabolism in Bacillus cereus VD102
Subsystem of AGORA2 Bacillus cereus VD102, a genome-scale metabolic model of Bacillus cereus VD102, version 2.01. It holds 19 reactions and 34 genes.

1. Allulose 6-phosphate epimerase, EC 5.1.3, 5.1.3.-
   Allulose 6-phosphate <-> D-Fructose 6-phosphate  (cytosol)
   Genes: IIK_RS25635

2. ADP:D-fructose-6-phosphate 1-phosphotransferase
   ADP + D-Fructose 6-phosphate <-> AMP + D-Fructose 1,6-bisphosphate + H+  (cytosol)
   Genes: IIK_RS20880 or WP_001132855.1

3. ITP:D-fructose-6-phosphate 1-phosphotransferase
   D-Fructose 6-phosphate + ITP(3-) <-> D-Fructose 1,6-bisphosphate + H+ + IDP(3-)  (cytosol)
   Genes: IIK_RS24380 or WP_000148224.1 or IIK_RS24375

4. Mannose-6-Phosphate Isomerase, EC 5.3.1.8
   D-Mannose 6-phosphate <-> D-Fructose 6-phosphate  (cytosol)
   Genes: IIK_RS09770 or IIK_RS29575 or IIK_RS08550
   KEGG R01819; MetaNetX MNXR101382

5. UTP:D-Fructose-6-Phosphate 1-Phosphotransferase
   D-Fructose 6-phosphate + UTP -> D-Fructose 1,6-bisphosphate + H+ + UDP  (cytosol)
   Genes: IIK_RS24375 or WP_000148224.1 or IIK_RS24380
   MetaNetX MNXR105312

6. ATP:erythritol 4-phosphotransferase
   ATP + Erythritol <-> ADP + D-Erythritol 4-phosphate  (cytosol)
   Genes: WP_000759992.1 or IIK_RS19040

7. D-Fructose 1-Phosphate D-Glyceraldehyde-3-Phosphate-Lyase, EC 4.1.2.13
   D-Fructose 1-phosphate <-> Dihydroxyacetone phosphate + D-Glyceraldehyde  (cytosol)
   Genes: IIK_RS25245
   Rhea 30854; KEGG R02568; MetaNetX MNXR99460

8. Rhamnulose-1-phosphate aldolase, EC 4.1.2.19
   L-Rhamnulose 1-phosphate <-> Dihydroxyacetone phosphate + (S)-lactaldehyde  (cytosol)
   Genes: IIK_RS08925 and IIK_RS08925
   MetaNetX MNXR84117

9. Triokinase, EC 2.7.1.28
   ATP + D-Glyceraldehyde -> ADP + Glyceraldehyde 3-phosphate + H+  (cytosol)
   Genes: IIK_RS23630 or IIK_RS22850 or IIK_RS17295 or IIK_RS13275 or IIK_RS12905 or WP_000869602.1
   KEGG R01059; MetaNetX MNXR104940

10. Fructose-2, 6-Bisphosphate 2-Phosphatase, EC 3.1.3.46
   beta-D-fructofuranose 2,6-bisphosphate(4-) + H2O -> D-Fructose 6-phosphate + phosphate  (cytosol)
   Genes: IIK_RS04390 or IIK_RS09095
   KEGG R02731; MetaNetX MNXR99466

11. L-fucose isomerase, EC 5.3.1.25
   L-fucose <-> L-fuculose  (cytosol)
   Genes: IIK_RS08920 or WP_000859470.1
   MetaNetX MNXR2192

12. Fucokinase, EC 2.7.1.52
   ATP + L-fucose -> ADP + L-Fucose 1-phosphate + H+  (cytosol)
   Genes: WP_000640766.1 or IIK_RS06390
   MetaNetX MNXR99595

13. mannose-1-phosphate guanylyltransferase, EC 2.7.7.13
   GTP + H+ + D-Mannose 1-phosphate -> GDP-alpha-D-mannose(2-) + Diphosphate  (cytosol)
   Genes: IIK_RS03425 or IIK_RS03425
   Rhea 15232; KEGG R00885; MetaNetX MNXR101375

14. Phosphomannomutase, EC 5.4.2.8
   D-Mannose 1-phosphate <-> D-Mannose 6-phosphate  (cytosol)
   Genes: IIK_RS03425
   Rhea 11143; KEGG R01818; MetaNetX MNXR101729

15. rhamnulokinase, EC 2.7.1.5
   ATP + L-Rhamnulose -> ADP + H+ + L-Rhamnulose 1-phosphate  (cytosol)
   Genes: IIK_RS08915 or WP_000416986.1
   MetaNetX MNXR4631

16. salicylaldehyde:NAD+ oxidoreductase
   H2O + NAD+ + Salicylaldehyde <-> 2 H+ + NADH + Salicylic acid, o-Hydroxybenzoic acid  (cytosol)
   Genes: IIK_RS05955 or WP_001290626.1 or WP_000414848.1 or IIK_RS12250

17. xylose isomerase, EC 5.3.1.5
   D-glucose <-> D-Fructose  (cytosol)
   Genes: IIK_RS27385 or WP_000103660.1
   MetaNetX MNXR93649

18. Hexokinase (D-Fructose:ATP), EC 2.7.1.1, 2.7.1.4
   ATP + D-Fructose -> ADP + D-Fructose 6-phosphate + H+  (cytosol)
   KEGG R00867; MetaNetX MNXR100614

19. UTP:D-Tagatose 6-phosphate 1-phosphotransferase
   D-Tagatose 6-phosphate + UTP <-> H+ + D-Tagatose 1,6-biphosphate + UDP  (cytosol)
   Genes: IIK_RS24375 or WP_000148224.1 or IIK_RS24380